Pathway: Metabolic pathways - Ictalurus punctatus (channel catfish) (part 13 of 13)
KEGG pathway ipu01100
Organism: Ictalurus punctatus (channel catfish) (Eukaryotes > Animals > Fishes > Siluriformes)
Projected from a reference pathway through KEGG orthologs, so not all of it need apply to this organism.

## Further reactions
- Sialyl-3-paragloboside <=> IV3NeuAc,III3Fuc-nLc4Cer. GDP-L-fucose + Sialyl-3-paragloboside <=> GDP + IV3NeuAc,III3Fuc-nLc4Cer (R06075, EC 2.4.1.-). Catalysed by galactoside alpha-1,3-fucosyltransferase 4: 108280630; galactoside alpha-1,3-fucosyltransferase 7: fut7 (108279326).
- L-Allothreonine <=> Glycine. L-Allothreonine <=> Glycine + Acetaldehyde (R06171, EC 4.1.2.48). Catalysed by threonine aldolase: tha1.
- 20-HETE <=> Arachidonate. Arachidonate + [Reduced NADPH---hemoprotein reductase] + Oxygen <=> 20-HETE + [Oxidized NADPH---hemoprotein reductase] + H2O (R07041, EC 1.14.14.80). Catalysed by long-chain fatty acid omega-monooxygenase: cyp2u1 (108262960).
- 15(S)-HPETE <=> (15S)-15-Hydroxy-5,8,11-cis-13-trans-eicosatetraenoate. 2 Glutathione + 15(S)-HPETE <=> Glutathione disulfide + (15S)-15-Hydroxy-5,8,11-cis-13-trans-eicosatetraenoate + H2O (R07035, EC 1.11.1.12). Catalysed by phospholipid-hydroperoxide glutathione peroxidase: gpx4b.
- 19(S)-HETE <=> Arachidonate. Arachidonate + [Reduced NADPH---hemoprotein reductase] + Oxygen <=> 19(S)-HETE + [Oxidized NADPH---hemoprotein reductase] + H2O (R07046, EC 1.14.14.80). Catalysed by long-chain fatty acid omega-monooxygenase: cyp2u1.
- 9(10)-EpOME <=> Linoleate. Linoleate + Oxygen + NADPH + H+ <=> 9(10)-EpOME + NADP+ + H2O (R07055, EC 1.14.14.1). Catalysed by cytochrome P450 family 3 subfamily A: 108257387, 108258748, 108258760, 108258762, 108258764.
- 12(13)-EpOME <=> Linoleate. Linoleate + Oxygen + NADPH + H+ <=> 12(13)-EpOME + NADP+ + H2O (R07056, EC 1.14.14.1). Catalysed by cytochrome P450 family 3 subfamily A: 108257387, 108258748, 108258760, 108258762, 108258764.
- 1-(1-Alkenyl)-sn-glycero-3-phosphoethanolamine <=> O-1-Alk-1-enyl-2-acyl-sn-glycero-3-phosphoethanolamine. O-1-Alk-1-enyl-2-acyl-sn-glycero-3-phosphoethanolamine + H2O <=> 1-(1-Alkenyl)-sn-glycero-3-phosphoethanolamine + Carboxylate (R07379, EC 3.1.1.4). Catalysed by secretory phospholipase A2: 108255707, pla2g10, 108258821, pla2g12b, pla2g12a, pla2g1b, pla2g3, 108277361, proca1; phospholipase B1, membrane-associated: 108257774, si:dkey-177p2.18, plb1, 108269896; cytosolic phospholipase A2: pla2g4ab, 108269587, 108270284, 108270285, pla2g4aa; calcium-independent phospholipase A2: pla2g6; HRAS-like suppressor 3: 108269055.
- 1-(1-Alkenyl)-sn-glycero-3-phosphoethanolamine <=> 1-(1-Alkenyl)-sn-glycerol. 1-(1-Alkenyl)-sn-glycero-3-phosphoethanolamine + H2O <=> 1-(1-Alkenyl)-sn-glycerol + Ethanolamine phosphate (R07380, EC 3.1.4.-). Catalysed by ectonucleotide pyrophosphatase/phosphodiesterase family member 6: enpp6 (108268624).
- 1-(1-Alkenyl)-sn-glycero-3-phosphoethanolamine <=> 1-(1-Alkenyl)-sn-glycero-3-phosphate. 1-(1-Alkenyl)-sn-glycero-3-phosphoethanolamine + H2O <=> 1-(1-Alkenyl)-sn-glycero-3-phosphate + Ethanolamine (R07388, EC 3.1.4.39). Catalysed by ectonucleotide pyrophosphatase/phosphodiesterase family member 2: enpp2 (108270624), enpp2l (108274607); lysophospholipase D: gdpd3a (108256211), gdpd3b (108273646), gdpd1 (108277990).
- 4-Fluoromuconolactone <=> 2-Maleylacetate. 4-Fluoromuconolactone + H2O <=> 2-Maleylacetate + Hydrofluoric acid (R08121, EC 3.1.1.45). Catalysed by carboxymethylenebutenolidase: cmbl.
- 9-cis-Retinol <=> 9-cis-Retinal. 9-cis-Retinol + NAD+ <=> 9-cis-Retinal + NADH + H+ (R08382, EC 1.1.1.315). Catalysed by 11-cis-retinol dehydrogenase / 3alpha-hydroxysteroid dehydrogenase: rdh5.
- 9-cis-Retinal <=> 9-cis-Retinoic acid. 9-cis-Retinal + Oxygen + H2O <=> 9-cis-Retinoic acid + Hydrogen peroxide (R08384, EC 1.2.3.1). Catalysed by aldehyde oxidase: aox6.
- 9-cis-Retinal <=> 9-cis-Retinoic acid. 9-cis-Retinal + NAD+ + H2O <=> 9-cis-Retinoic acid + NADH + H+ (R08385, EC 1.2.1.36). Catalysed by retinal dehydrogenase: aldh1a2, aldh1a3.
- 9-cis-Retinol <=> 9-cis-Retinal. 9-cis-Retinol + NADP+ <=> 9-cis-Retinal + NADPH + H+ (R08383, EC 1.1.1.-). Catalysed by dehydrogenase/reductase SDR family member 4: dhrs4; retinol dehydrogenase 12: crdh, rdh12, si:dkey-94e7.2, rdh12l, crdhl.
- Allopregnanolone <=> 5alpha-Pregnane-3alpha,17alpha-diol-20-one. Allopregnanolone + [Reduced NADPH---hemoprotein reductase] + Oxygen <=> 5alpha-Pregnane-3alpha,17alpha-diol-20-one + [Oxidized NADPH---hemoprotein reductase] + H2O (R13213, EC 1.14.14.19). Catalysed by steroid 17alpha-monooxygenase / 17alpha-hydroxyprogesterone deacetylase: cyp17a1, 108275468.
- N-Acetyl-D-galactosamine <=> N-Acetyl-alpha-D-galactosamine 1-phosphate. N-Acetyl-D-galactosamine + ATP <=> N-Acetyl-alpha-D-galactosamine 1-phosphate + ADP (R08967, EC 2.7.1.157). Catalysed by N-acetylgalactosamine kinase: galk2 (108275233).
- Links Long-chain acyl-CoA and CoA. Long-chain acyl-CoA + H2O <=> Long-chain fatty acid + CoA (R09450, EC 3.1.2.2). Catalysed by acyl-coenzyme A thioesterase 1/2/4: acot20, acot19; acyl-coenzyme A thioesterase 7: acot7; acyl-coenzyme A thioesterase MBLAC2: mblac2 (108255914).
- Prostaglandin F2alpha <=> Prostaglandin H2. Thioredoxin + Prostaglandin H2 <=> Thioredoxin disulfide + Prostaglandin F2alpha (R09506, EC 1.11.1.20). Catalysed by prostamide/prostaglandin F2alpha synthase: prxl2b (108254989).
- FADH2 <=> FAD. FAD + NADPH + H+ <=> FADH2 + NADP+ (R09520, EC 1.5.1.30). Catalysed by biliverdin reductase / flavin reductase: blvrb.
- Phosphatidylinositol-3,4,5-trisphosphate <=> 1-Phosphatidyl-1D-myo-inositol 3,4-bisphosphate. Phosphatidylinositol-3,4,5-trisphosphate + H2O <=> 1-Phosphatidyl-1D-myo-inositol 3,4-bisphosphate + Orthophosphate (R09827, EC 3.1.3.36, 3.1.3.86). Catalysed by inositol polyphosphate 5-phosphatase INPP5B/F: ocrl, inpp5b; phosphatidylinositol-3,4,5-trisphosphate 5-phosphatase 1: inpp5d (108272096); phosphatidylinositol-3,4,5-trisphosphate 5-phosphatase 2: inppl1b (108268863), inppl1a (108277646); inositol polyphosphate 5-phosphatase INPP5E: inpp5e, 108259957; synaptojanin: synj1.
- Leukotriene C4 <=> Leukotriene D4. Leukotriene C4 + H2O <=> Leukotriene D4 + L-Glutamate (R09875, EC 3.4.19.14). Catalysed by gamma-glutamyltranspeptidase / glutathione hydrolase / leukotriene-C4 hydrolase: 108257088, 108264900, 108264903, ggt1a, ggt5a, ggt1b, ggt5b.
- 2,3-Epoxymenaquinone <=> Menaquinol. 2,3-Epoxymenaquinone + Gla protein + H2O <=> Menaquinol + Gla protein precursor + CO2 + Oxygen (R09991, EC 4.1.1.90). Catalysed by vitamin K-dependent gamma-carboxylase: ggcx.
- 2,3-Epoxymenaquinone <=> Menaquinone. 2,3-Epoxymenaquinone + Dithiothreitol <=> Menaquinone + Oxidized dithiothreitol + H2O (R09992, EC 1.17.4.4). Catalysed by vitamin-K-epoxide reductase (warfarin-sensitive): vkorc1, vkorc1l1.
- Linamarin <=> Acetone cyanohydrin. Linamarin + H2O <=> Acetone cyanohydrin + beta-D-Glucose (R10040, EC 3.2.1.21). Catalysed by beta-glucosidase: gba3.
- N-Acetylaspartylglutamate <=> N-Acetyl-L-aspartate. ATP + N-Acetyl-L-aspartate + L-Glutamate <=> ADP + Orthophosphate + N-Acetylaspartylglutamate (R10678, EC 6.3.2.41). Catalysed by beta-citrylglutamate/N-acetylaspartylglutamate synthase: rimkla.
- Very-long-chain (3R)-3-hydroxyacyl-CoA <=> Very-long-chain 3-oxoacyl-CoA. Very-long-chain (3R)-3-hydroxyacyl-CoA + NADP+ <=> Very-long-chain 3-oxoacyl-CoA + NADPH + H+ (R10826, EC 1.1.1.330). Catalysed by 17beta-estradiol 17-dehydrogenase / very-long-chain 3-oxoacyl-CoA reductase: hsd17b12b, hsd20b2, hsd17b12a.
- Very-long-chain (3R)-3-hydroxyacyl-CoA <=> Very-long-chain trans-2,3-dehydroacyl-CoA. Very-long-chain (3R)-3-hydroxyacyl-CoA <=> Very-long-chain trans-2,3-dehydroacyl-CoA + H2O (R10827, EC 4.2.1.134). Catalysed by very-long-chain (3R)-3-hydroxyacyl-CoA dehydratase: hacd3 (108264727), hacd2 (108266254), hacd4 (108267784), hacd1 (108268178), 108270680.
- 1-Phosphatidyl-1D-myo-inositol 3,5-bisphosphate <=> 1-Phosphatidyl-1D-myo-inositol 5-phosphate. 1-Phosphatidyl-1D-myo-inositol 3,5-bisphosphate + H2O <=> 1-Phosphatidyl-1D-myo-inositol 5-phosphate + Orthophosphate (R10928, EC 3.1.3.95). Catalysed by myotubularin: mtm1; myotubularin-related protein 1/2: mtmr2 (108259814), mtmr1a (108267552); myotubularin-related protein 3/4: 108260270, mtmr4 (108260292), mtmr3 (108265535); myotubularin-related protein 6/7/8: mtmr6 (108256582), mtmr8 (108260298), mtmr7b (108260771), mtmr7a (108268392); myotubularin-related protein 14: mtmr14 (108272090).
- 1-Phosphatidyl-1D-myo-inositol 5-phosphate <=> 1-Phosphatidyl-D-myo-inositol 4,5-bisphosphate. ATP + 1-Phosphatidyl-1D-myo-inositol 5-phosphate <=> ADP + 1-Phosphatidyl-D-myo-inositol 4,5-bisphosphate (R05803, EC 2.7.1.149). Catalysed by 1-phosphatidylinositol-5-phosphate 4-kinase: pip4k2cb (108255072), pip4k2aa (108256350), pip4k2ca (108275863), pip4k2ab (108280881).
- (S)-2-Aminobutanoate <=> 2-Oxobutanoate. (S)-2-Aminobutanoate + 2-Oxoglutarate <=> 2-Oxobutanoate + L-Glutamate (R10991, EC 2.6.1.42). Catalysed by branched-chain amino acid aminotransferase: bcat2, bcat1.
- (S)-2-Aminobutanoate <=> 2-Oxobutanoate. L-Alanine + 2-Oxobutanoate <=> Pyruvate + (S)-2-Aminobutanoate (R10992, EC 2.6.1.44). Catalysed by alanine-glyoxylate transaminase / (R)-3-amino-2-methylpropionate-pyruvate transaminase: agxt2.
- (S)-2-Aminobutanoate <=> gamma-L-Glutamyl-L-2-aminobutyrate. ATP + L-Glutamate + (S)-2-Aminobutanoate <=> ADP + Orthophosphate + gamma-L-Glutamyl-L-2-aminobutyrate (R10993, EC 6.3.2.2). Catalysed by glutamate---cysteine ligase catalytic subunit: gclc; glutamate---cysteine ligase regulatory subunit: gclm.
- gamma-L-Glutamyl-L-2-aminobutyrate <=> Ophthalmate. ATP + gamma-L-Glutamyl-L-2-aminobutyrate + Glycine <=> ADP + Orthophosphate + Ophthalmate (R10994, EC 6.3.2.3). Catalysed by glutathione synthase: gss.
- 1-Phosphatidyl-1D-myo-inositol 3,5-bisphosphate <=> 1-Phosphatidyl-1D-myo-inositol 3-phosphate. 1-Phosphatidyl-1D-myo-inositol 3,5-bisphosphate + H2O <=> 1-Phosphatidyl-1D-myo-inositol 3-phosphate + Orthophosphate (R12124, EC 3.1.3.-). Catalysed by phosphatidylinositol 3,5-bisphosphate 5-phosphatase: fig4a (108260131).
- Polyprenol <=> Dolichol. Dolichol + NADP+ <=> Polyprenol + NADPH + H+ (R12299, EC 1.3.1.94). Catalysed by 3-oxo-5-alpha-steroid 4-dehydrogenase 3 / polyprenol reductase: srd5a3.
- Dolichol <=> Dolichyl phosphate. CTP + Dolichol <=> CDP + Dolichyl phosphate (R01018, EC 2.7.1.108). Catalysed by dolichol kinase: dolk (108279170).
- Dolichal <=> ditrans,polycis-Polyprenal. Dolichal + NADP+ <=> ditrans,polycis-Polyprenal + NADPH + H+ (R13444, EC 1.3.1.94). Catalysed by 3-oxo-5-alpha-steroid 4-dehydrogenase 3 / polyprenol reductase: srd5a3.
- C22972 <=> C22966 + Hexadecanoic acid. C22972 + H2O <=> C22966 + Hexadecanoic acid (R12687, EC 3.-.-.-). Catalysed by GPI inositol-deacylase: pgap1.
- C22966 <=> C22967. C22966 + H2O <=> C22967 + Unsaturated fatty acid (R13395, EC 3.1.1.-). Catalysed by post-GPI attachment to proteins factor 3: pgap3.
- Daidzin <=> Daidzein. Daidzin + H2O <=> Daidzein + beta-D-Glucose (R13051, EC 3.2.1.21). Catalysed by beta-glucosidase: gba3.
- 5alpha-Pregnane-3,20-dione <=> 5alpha-Pregnan-17alpha-ol-3,20-dione. 5alpha-Pregnane-3,20-dione + [Reduced NADPH---hemoprotein reductase] + Oxygen <=> 5alpha-Pregnan-17alpha-ol-3,20-dione + [Oxidized NADPH---hemoprotein reductase] + H2O (R13212, EC 1.14.14.19). Catalysed by steroid 17alpha-monooxygenase / 17alpha-hydroxyprogesterone deacetylase: cyp17a1, 108275468.
- (GlcN)1 (Man)3 (EtN)2 (P)2 (protein)1 (Ino-P)1 <=> (GalNAc)1 (GlcN)1 (Man)3 (EtN)2 (P)2 (protein)1 (Ino-P)1. UDP-N-acetyl-D-galactosamine + G13046 <=> UDP + G13350 (R13390). Catalysed by post-GPI attachment to proteins factor 4: pgap4 (108259509).
- (GalNAc)1 (GlcN)1 (Man)3 (EtN)2 (P)2 (protein)1 (Ino-P)1 <=> (Gal)1 (GalNAc)1 (GlcN)1 (Man)3 (EtN)2 (P)2 (protein)1 (Ino-P)1. UDP-D-galactose + G13350 <=> UDP + G13351 (R13391, EC 2.4.1.62). Catalysed by ganglioside galactosyltransferase: b3galt4.
- 21-Deoxycortisol <=> 11beta-Hydroxyandrost-4-ene-3,17-dione. 21-Deoxycortisol + [Reduced NADPH---hemoprotein reductase] + Oxygen <=> 11beta-Hydroxyandrost-4-ene-3,17-dione + Acetate + [Oxidized NADPH---hemoprotein reductase] + H2O (R13460, EC 1.14.14.32). Catalysed by steroid 17alpha-monooxygenase / 17alpha-hydroxyprogesterone deacetylase: cyp17a1, 108275468.
- Acyl-[acyl-carrier protein] + Malonyl-[acyl-carrier protein] <=> 3-Oxoacyl-[acyl-carrier protein] + CO2 + Acyl-carrier protein (R02768, EC 2.3.1.179). Catalysed by 3-oxoacyl-[acyl-carrier-protein] synthase II: oxsm.

## Other genes on the map
- uqcrfs1 (108259670): cytochrome b-c1 complex subunit Rieske, mitochondrial [K00411; EC 7.1.1.8]
- 124627937: cytochrome b-c1 complex subunit Rieske, mitochondrial isoform X1 [K00411; EC 7.1.1.8]
- CYTB (804887): cytochrome b [K00412]
- uqcrc1 (108272120): cytochrome b-c1 complex subunit 1, mitochondrial [K00414]
- uqcrc2b (108274277): cytochrome b-c1 complex subunit 2, mitochondrial [K00415]
- uqcrb (108257237): ubiquinol-cytochrome c reductase subunit 7 [K00417]
- uqcrq (108268827): ubiquinol-cytochrome c reductase subunit 8 [K00418]
- uqcr10 (108278689): ubiquinol-cytochrome c reductase subunit 9 [K00419]
- uqcr11 (108280490): ubiquinol-cytochrome c reductase subunit 10 [K00420]
- scdb (108263594): stearoyl-CoA desaturase b [K00507; EC 1.14.19.1]
- scd (108273446): acyl-CoA desaturase 1 [K00507; EC 1.14.19.1]
- 108277083: stearoyl-CoA desaturase 5 [K00507; EC 1.14.19.1]
- b3gat1a (108263969): galactosylgalactosylxylosylprotein 3-beta-glucuronosyltransferase 1 isoform X1 [K00735; EC 2.4.1.135]
- b3gat1b (108276863): galactosylgalactosylxylosylprotein 3-beta-glucuronosyltransferase 1 [K00735; EC 2.4.1.135]
- st6gal2a (108266814): beta-galactoside alpha-2,6-sialyltransferase 2 [K00779; EC 2.4.3.1]
- st6gal2b (108273345): beta-galactoside alpha-2,6-sialyltransferase 2b [K00779; EC 2.4.3.1]
- 108256310: potassium-transporting ATPase alpha chain 1 [K01542; EC 7.2.2.19]
- 108259063: potassium-transporting ATPase subunit beta [K01543; EC 7.2.2.19]
- glceb (108259276): D-glucuronyl C5-epimerase B [K01793; EC 5.1.3.17]
- glcea (108274589): glucuronic acid epimerase a [K01793; EC 5.1.3.17]
- ATP8 (804876): ATP synthase F0 subunit 8 [K02125]
- ATP6 (804877): ATP synthase F0 subunit 6 [K02126]
- atp5pb (100528682): F-type H+-transporting ATPase subunit b [K02127]
- atp5mc1 (108256653): F-type H+-transporting ATPase subunit c [K02128]
- atp5mc3a (108266717): F-type H+-transporting ATPase subunit c [K02128]
- atp5mc3b (108273318): F-type H+-transporting ATPase subunit c [K02128]
- atp5meb (100528332): F-type H+-transporting ATPase subunit e [K02129]
- atp5mf (100528800): F-type H+-transporting ATPase subunit f [K02130]
- atp5pf (100528345): F-type H+-transporting ATPase subunit 6 [K02131]
- atp5f1a (108278821): F-type H+-transporting ATPase subunit alpha [K02132]
- atp5f1b (108270785): ATP synthase subunit beta, mitochondrial [K02133; EC 7.1.2.2]
- atp5f1d (108271023): F-type H+-transporting ATPase subunit delta [K02134]
- atp5f1e (108272602): F-type H+-transporting ATPase subunit epsilon [K02135]
- atp5f1c (100528209): F-type H+-transporting ATPase subunit gamma [K02136]
- atp5po (108267024): F-type H+-transporting ATPase subunit O [K02137]
- atp5pd (100528553): F-type H+-transporting ATPase subunit d [K02138]
- atp5mg (100528741): F-type H+-transporting ATPase subunit g [K02140]
- atp6v1h (100304945): V-type proton ATPase subunit H isoform X1 [K02144]
- atp6v1ab (108256618): V-type proton ATPase catalytic subunit A [K02145; EC 7.1.2.2]
- atp6v0d1 (108259644): V-type H+-transporting ATPase subunit d [K02146]
- atp6v1b2a (108270233): V-type proton ATPase subunit B, kidney isoform [K02147]
- atp6v1b2b (108277294): V-type proton ATPase subunit B, brain isoform [K02147]
- atp6v1c1a (108256700): V-type proton ATPase subunit C 1-A isoform X1 [K02148]
- atp6v1c2 (108269976): V-type proton ATPase subunit C 1-B [K02148]
- atp6v1c1b (108273274): V-type proton ATPase subunit C 1-B [K02148]
- atp6v1d (100528211): V-type proton ATPase subunit D [K02149]
- atp6v1e1b (100528265): V-type proton ATPase subunit E 1 [K02150]
- atp6v1e1a (108269194): V-type proton ATPase subunit E 1a [K02150]
- atp6v1f (108279552): V-type proton ATPase subunit F [K02151]
- atp6v1g1 (108259956): V-type proton ATPase subunit G 1 [K02152]
- atp6v0e1 (100528212): V-type H+-transporting ATPase subunit e [K02153]
- atp6v0e2 (108280382): V-type H+-transporting ATPase subunit e [K02153]
- atp6v0a2b (108255708): V-type proton ATPase 116 kDa subunit a isoform X1 [K02154]
- atp6v0a1a (108255723): V-type proton ATPase 116 kDa subunit a isoform X1 [K02154]
- si:ch73-173p19.2 (108256301): V-type proton ATPase 116 kDa subunit a 1 isoform X1 [K02154]
- atp6v0a1b (108256678): V-type proton ATPase 116 kDa subunit a isoform X1 [K02154]
- tcirg1b (108268578): T cell immune regulator 1, ATPase H+ transporting V0 subunit a3b [K02154]
- atp6v0a2a (108277010): V-type proton ATPase 116 kDa subunit a 2 [K02154]
- atp6v0ca (100529022): V-type H+-transporting ATPase 16kDa proteolipid subunit [K02155]
- atp6v0cb (108272073): V-type H+-transporting ATPase 16kDa proteolipid subunit [K02155]
- COX1 (804884): cytochrome c oxidase subunit I [K02256; EC 7.1.1.9]
- cox11 (108273989): cytochrome c oxidase assembly protein COX11, mitochondrial isoform X1 [K02258]
- 108266537: cytochrome c oxidase copper chaperone [K02260]
- COX2 (804875): cytochrome c oxidase subunit II [K02261]
- COX3 (804885): cytochrome c oxidase subunit III [K02262]
- 108264777: cytochrome c oxidase subunit 5A, mitochondrial [K02264]
- 108275329: cytochrome c oxidase subunit 5A, mitochondrial [K02264]
- zgc:86599 (108276884): cytochrome c oxidase subunit 5b [K02265]
- 108264941: cytochrome c oxidase subunit 6A, mitochondrial [K02266]
- 108272167: cytochrome c oxidase subunit 6c [K02268]
- 108269438: cytochrome c oxidase subunit 7A2, mitochondrial [K02270]
- cox7a1 (108277503): cytochrome c oxidase subunit 7A2, mitochondrial [K02270]
- 108279231: cytochrome c oxidase subunit 7b [K02271]
- 128628955: cytochrome c oxidase subunit 7c [K02272]
- si:dkey-85n7.8 (108257834): cytochrome c oxidase subunit 8 [K02273]
- 108268664: cytochrome c oxidase subunit 8 [K02273]
- 108278570: cytochrome c oxidase subunit 8 [K02273]
- fuom (108263738): fucose mutarotase isoform X2 [K02431; EC 5.1.3.29]
- gnpda1 (100528670): glucosamine-6-phosphate isomerase 1 [K02564; EC 3.5.99.6]
- gnpda2 (108268634): glucosamine-6-phosphate isomerase 2 [K02564; EC 3.5.99.6]
- ndst1a (108274691): bifunctional heparan sulfate N-deacetylase/N-sulfotransferase 1 [K02576; EC 3.5.1.-, 2.8.2.8]
- ndst1b (108278613): bifunctional heparan sulfate N-deacetylase/N-sulfotransferase 1b [K02576; EC 3.5.1.-, 2.8.2.8]
- ndst2a (108263104): bifunctional heparan sulfate N-deacetylase/N-sulfotransferase 2 isoform X1 [K02577; EC 3.5.1.-, 2.8.2.8]
- ndst2b (108273828): bifunctional heparan sulfate N-deacetylase/N-sulfotransferase 2 [K02577; EC 3.5.1.-, 2.8.2.8]
- ndst3 (108260488): bifunctional heparan sulfate N-deacetylase/N-sulfotransferase 4 [K02579; EC 3.5.1.-, 2.8.2.8]
- slc33a1 (108264671): acetyl-coenzyme A transporter 1 [K03372; EC 2.3.1.-]
- atp6v0b (108267381): V-type H+-transporting ATPase 21kDa proteolipid subunit [K03661]
- atp6ap1b (108275744): V-type H+-transporting ATPase S1 subunit [K03662]
- atp6ap1a (108276329): V-type H+-transporting ATPase S1 subunit [K03662]
- ndufs4 (108256051): NADH dehydrogenase (ubiquinone) Fe-S protein 4 [K03937]
- ndufs5 (100528764): NADH dehydrogenase (ubiquinone) Fe-S protein 5 [K03938]
- ndufs6 (100528936): NADH dehydrogenase (ubiquinone) Fe-S protein 6 [K03939]
- ndufv3 (108266682): NADH dehydrogenase (ubiquinone) flavoprotein 3 [K03944]
- ndufa1 (108269237): NADH dehydrogenase (ubiquinone) 1 alpha subcomplex subunit 1 [K03945]
- ndufa2 (100528615): NADH dehydrogenase (ubiquinone) 1 alpha subcomplex subunit 2 [K03946]
- ndufa3 (108264190): NADH dehydrogenase (ubiquinone) 1 alpha subcomplex subunit 3 [K03947]
- coxfa4b (100528318): NADH dehydrogenase (ubiquinone) 1 alpha subcomplex subunit 4 [K03948]
- coxfa4a (108260900): NADH dehydrogenase (ubiquinone) 1 alpha subcomplex subunit 4 [K03948]
- ndufa4l2a (108265249): NADH dehydrogenase (ubiquinone) 1 alpha subcomplex subunit 4 [K03948]
- ndufa5 (108280095): NADH dehydrogenase (ubiquinone) 1 alpha subcomplex subunit 5 [K03949]
- ndufa6 (108272512): NADH dehydrogenase (ubiquinone) 1 alpha subcomplex subunit 6 [K03950]
- ndufa7 (108265061): NADH dehydrogenase (ubiquinone) 1 alpha subcomplex subunit 7 [K03951]
- ndufa8 (108276992): NADH dehydrogenase (ubiquinone) 1 alpha subcomplex subunit 8 [K03952]
- ndufa9a (100528121): NADH dehydrogenase (ubiquinone) 1 alpha subcomplex subunit 9 [K03953]
- ndufa10 (108266833): NADH dehydrogenase (ubiquinone) 1 alpha subcomplex subunit 10 [K03954]
- ndufab1b (108258021): NADH dehydrogenase (ubiquinone) 1 alpha/beta subcomplex 1, acyl-carrier protein [K03955]
- ndufab1a (108258669): NADH dehydrogenase (ubiquinone) 1 alpha/beta subcomplex 1, acyl-carrier protein [K03955]
- ndufa11 (100529023): NADH dehydrogenase (ubiquinone) 1 alpha subcomplex subunit 11 [K03956]
- 108257726: NADH dehydrogenase (ubiquinone) 1 beta subcomplex subunit 1 [K03957]
- ndufb2 (100528777): NADH dehydrogenase (ubiquinone) 1 beta subcomplex subunit 2 [K03958]
- ndufb3 (108267052): NADH dehydrogenase (ubiquinone) 1 beta subcomplex subunit 3 [K03959]
- ndufb4 (100528912): NADH dehydrogenase (ubiquinone) 1 beta subcomplex subunit 4 [K03960]
- ndufb5 (100528387): NADH dehydrogenase (ubiquinone) 1 beta subcomplex subunit 5 [K03961]
- ndufb6 (100528346): NADH dehydrogenase (ubiquinone) 1 beta subcomplex subunit 6 [K03962]
- ndufb7 (108258468): NADH dehydrogenase (ubiquinone) 1 beta subcomplex subunit 7 [K03963]
- ndufb8 (100528669): NADH dehydrogenase (ubiquinone) 1 beta subcomplex subunit 8 [K03964]
- ndufb9 (108275181): NADH dehydrogenase (ubiquinone) 1 beta subcomplex subunit 9 [K03965]
- ndufb10 (100528969): NADH dehydrogenase (ubiquinone) 1 beta subcomplex subunit 10 [K03966]
- ndufc1 (108268603): NADH dehydrogenase (ubiquinone) 1 subunit C1 [K03967]
- ndufc2 (100528555): NADH dehydrogenase (ubiquinone) 1 subunit C2 [K03968]
- gpaa1 (108268193): GPI-anchor transamidase subunit GAA1 [K05289]
- pigk (108268126): GPI-anchor transamidase subunit K [K05290]
- pigs (108278760): GPI-anchor transamidase subunit S [K05291]
- pigt (108276100): GPI-anchor transamidase subunit T [K05292]
- pigu (108272600): GPI-anchor transamidase subunit U [K05293]
- 108273362: cytochrome c [K08738]
- b4galnt3b (124626641): beta-1,4-N-acetylgalactosaminyltransferase 3 isoform X1 [K09656; EC 2.4.1.244]
- b4galnt4b (108259196): N-acetyl-beta-glucosaminyl-glycoprotein 4-beta-N-acetylgalactosaminyltransferase 1 [K09657; EC 2.4.1.244]
- b4galnt4a (108275076): N-acetyl-beta-glucosaminyl-glycoprotein 4-beta-N-acetylgalactosaminyltransferase 1 [K09657; EC 2.4.1.244]
- chst8 (108264314): carbohydrate sulfotransferase 8 [K09672; EC 2.8.2.-]
- si:ch211-269c21.2 (108269398): carbohydrate sulfotransferase 8 [K09672; EC 2.8.2.-]
- 124626083: carbohydrate sulfotransferase 8 [K09672; EC 2.8.2.-]
- chst10 (108258940): carbohydrate 3-sulfotransferase 10 [K09674; EC 2.8.2.-]
- b3gat2 (108263352): galactosylgalactosylxylosylprotein 3-beta-glucuronosyltransferase 2 [K10157; EC 2.4.1.135]
- ndufb11 (108265464): NADH dehydrogenase (ubiquinone) 1 beta subcomplex subunit 11 [K11351]
- ndufa12 (108279725): NADH dehydrogenase (ubiquinone) 1 alpha subcomplex subunit 12 [K11352]
- ndufa13 (100528792): NADH dehydrogenase (ubiquinone) 1 alpha subcomplex subunit 13 [K11353]
- pdhx (108275063): dihydrolipoamide dehydrogenase-binding protein of pyruvate dehydrogenase complex [K13997]
- 108276060: 6-phosphofructo-2-kinase/fructose-2, 6-bisphosphatase isoform X1 [K19028; EC 2.7.1.105, 3.1.3.46]
- pfkfb1 (108276267): 6-phosphofructo-2-kinase/fructose-2, 6-bisphosphatase 1 isoform X1 [K19028; EC 2.7.1.105, 3.1.3.46]
- pfkfb2b (108255158): 6-phosphofructo-2-kinase/fructose-2, 6-bisphosphatase 2 isoform X1 [K19029; EC 2.7.1.105, 3.1.3.46]
- pfkfb2a (108276158): 6-phosphofructo-2-kinase/fructose-2, 6-bisphosphatase 2a isoform X1 [K19029; EC 2.7.1.105, 3.1.3.46]
- pfkfb4b (100304664): 6-phosphofructo-2-kinase/fructose-2, 6-bisphosphatase 4b [K19030; EC 2.7.1.105, 3.1.3.46]
- pfkfb4a (108254777): 6-phosphofructo-2-kinase/fructose-2, 6-bisphosphatase 4a isoform X2 [K19030; EC 2.7.1.105, 3.1.3.46]

## Modules complete in this genome
- Steroid hormone biosynthesis, cholesterol => pregnenolone => progesterone (M00107)
- C21-Steroid hormone biosynthesis, progesterone => cortisol/cortisone (M00109)
- C19/C18-Steroid hormone biosynthesis, pregnenolone => androstenedione => estrone (M00110)
- Serine biosynthesis, glycerate-3P => serine (M00020)
- GABA (gamma-Aminobutyrate) shunt (M00027)
- Thyroid hormone biosynthesis, tyrosine => triiodothyronine/thyroxine (M00043)
- C10-C20 isoprenoid biosynthesis, non-plant eukaryotes (M00367)
- Urea cycle (M00029)
- Methionine degradation (M00035)
- Ubiquinone biosynthesis, eukaryotes, 4-hydroxybenzoate + polyprenyl-PP => ubiquinone (M00128)
- Pyrimidine degradation, uracil => beta-alanine, thymine => 3-aminoisobutanoate (M00046)
- De novo purine biosynthesis, PRPP + glutamine => IMP (M00048)
- Adenine ribonucleotide biosynthesis, IMP => ADP,ATP (M00049)
- Guanine ribonucleotide biosynthesis, IMP => GDP,GTP (M00050)
- Pyrimidine ribonucleotide biosynthesis, UMP => UDP/UTP,CDP/CTP (M00052)
- Inositol phosphate metabolism, PI=> PIP2 => Ins(1,4,5)P3 => Ins(1,3,4,5)P4 (M00130)
- Inositol phosphate metabolism, Ins(1,3,4,5)P4 => Ins(1,3,4)P3 => myo-inositol (M00131)
- Inositol phosphate metabolism, Ins(1,3,4)P3 => phytate (M00132)
- Polyamine biosynthesis, arginine => ornithine => putrescine (M00134)
- Lysine degradation, lysine => saccharopine => acetoacetyl-CoA (M00032)
- Deoxyribonucleotide biosynthesis, ADP/GDP/CDP/UDP => dATP/dGTP/dCTP/dUTP (M00053)
- Methionine salvage pathway (M00034)
- Leucine degradation, leucine => acetoacetate + acetyl-CoA (M00036)
- beta-Oxidation, acyl-CoA synthesis (M00086)
- GABA biosynthesis, eukaryotes, putrescine => GABA (M00135)
- GPI-anchor biosynthesis, core oligosaccharide (M00065)
- Lactosylceramide biosynthesis (M00066)
- C1-unit interconversion, eukaryotes (M00141)
- NADH:ubiquinone oxidoreductase, mitochondria (M00142)
- N-glycan precursor biosynthesis (M00055)
- Glycosaminoglycan biosynthesis, linkage tetrasaccharide (M00057)
- Glycosaminoglycan biosynthesis, chondroitin sulfate backbone (M00058)
- Glycosaminoglycan biosynthesis, heparan sulfate backbone (M00059)
- Cysteine biosynthesis, homocysteine + serine => cysteine (M00338)
- Melatonin biosynthesis, animals, tryptophan => serotonin => melatonin (M00037)
- Tryptophan metabolism, tryptophan => kynurenine => 2-aminomuconate (M00038)
- Catecholamine biosynthesis, tyrosine => dopamine => noradrenaline => adrenaline (M00042)
- Tyrosine degradation, tyrosine => homogentisate (M00044)
- Histidine degradation, histidine => N-formiminoglutamate => glutamate (M00045)
- Creatine pathway (M00047)
- NADH dehydrogenase (ubiquinone) Fe-S protein/flavoprotein complex, mitochondria (M00143)
- NADH dehydrogenase (ubiquinone) 1 alpha subcomplex (M00146)
- NADH dehydrogenase (ubiquinone) 1 beta subcomplex (M00147)
- Succinate dehydrogenase (ubiquinone) (M00148)
- Citrate cycle, first carbon oxidation, oxaloacetate => 2-oxoglutarate (M00010)
- Citrate cycle, second carbon oxidation, 2-oxoglutarate => oxaloacetate (M00011)
- Glycolysis, core module involving three-carbon compounds (M00002)
- Gluconeogenesis, oxaloacetate => fructose-6P (M00003)
- Pentose phosphate pathway (Pentose phosphate cycle) (M00004)
- PRPP biosynthesis, ribose-5P => PRPP (M00005)
- Pentose phosphate pathway, oxidative phase, glucose-6P => ribulose-5P (M00006)
- Glycolysis (Embden-Meyerhof pathway), glucose => pyruvate (M00001)
- Glutathione biosynthesis, glutamate => glutathione (M00118)
- Fatty acid elongation in endoplasmic reticulum (M00415)
- Pentose phosphate pathway, non-oxidative phase, fructose-6P => ribose-5P (M00007)
- Citrate cycle (TCA cycle, Krebs cycle) (M00009)
- Cholecalciferol biosynthesis (M00103)
- Glucuronate pathway (uronate pathway) (M00014)
- Proline biosynthesis, glutamate => proline (M00015)
- Coenzyme A biosynthesis, pantothenate => CoA (M00120)
- C5 isoprenoid biosynthesis, mevalonate pathway (M00095)
- Acylglycerol degradation (M00098)
- Sphingosine biosynthesis (M00099)
- Sphingosine degradation (M00100)
- Cholesterol biosynthesis, FPP => cholesterol (M00101)
- Propanoyl-CoA metabolism, propanoyl-CoA => succinyl-CoA (M00741)
- Purine degradation, xanthine => urea (M00546)
- Cytochrome bc1 complex respiratory unit (M00151)
- UDP-Glc biosynthesis, Glc => UDP-Glc (M00549)
- Betaine biosynthesis, choline => betaine (M00555)
- Glycine cleavage system (M00621)
- Galactose degradation, Leloir pathway, galactose => alpha-D-glucose-1P (M00632)
- UDP-Gal biosynthesis, Gal => UDP-Gal (M00554)
- Sulfoglycolipids biosynthesis, ceramide/1-alkyl-2-acylglycerol => sulfatide/seminolipid (M00067)
- Glycosphingolipid biosynthesis, ganglio series, LacCer => GT3 (M00069)
- Glycosphingolipid biosynthesis, lacto-series, LacCer => Lc4Cer (M00070)
- Glycosphingolipid biosynthesis, neolacto-series, LacCer => nLc4Cer (M00071)
- N-glycosylation by oligosaccharyltransferase (M00072)
- N-glycan precursor trimming (M00073)
- N-glycan biosynthesis, complex type (M00075)
- Dermatan sulfate degradation (M00076)
- Chondroitin sulfate degradation (M00077)
- F-type ATPase, eukaryotes (M00158)
- V-type ATPase, eukaryotes (M00160)
- Heparan sulfate degradation (M00078)
- Keratan sulfate degradation (M00079)
- Fatty acid biosynthesis, initiation (M00082)
- Fatty acid biosynthesis, elongation (M00083)
- Pyruvate oxidation, pyruvate => acetyl-CoA (M00307)
- Fatty acid elongation in mitochondria (M00085)
- beta-Oxidation (M00087)
- Triacylglycerol biosynthesis (M00089)
- Phosphatidylcholine (PC) biosynthesis, choline => PC (M00090)
- Phosphatidylcholine (PC) biosynthesis, PE => PC (M00091)
- Phosphatidylethanolamine (PE) biosynthesis, ethanolamine => PE (M00092)
- Ceramide biosynthesis (M00094)
- beta-Oxidation, peroxisome, VLCFA (M00861)
- Heme biosynthesis, animals and fungi, glycine => heme (M00868)
- Tetrahydrobiopterin biosynthesis, GTP => BH4 (M00842)
- Arginine biosynthesis, ornithine => arginine (M00844)
- Glycogen degradation, glycogen => glucose-6P (M00855)
- Glycogen biosynthesis, glucose-1P => glycogen/starch (M00854)
- Lipoic acid biosynthesis, eukaryotes, octanoyl-ACP => dihydrolipoyl-H (M00882)
- Lipoic acid biosynthesis, animals and bacteria, octanoyl-ACP => dihydrolipoyl-H => dihydrolipoyl-E2 (M00883)
- Molybdenum cofactor biosynthesis, GTP => molybdenum cofactor (M00880)
- UDP-GlcNAc biosynthesis, eukaryotes, Fru-6P => UDP-GlcNAc (M00892)
- O-glycan biosynthesis, mannose type (core M3) (M00872)
- Pyrimidine deoxyribonucleotide biosynthesis, UDP => dTTP (M00938)
- Proline degradation, proline => glutamate (M00970)
- Proline metabolism (M00972)
- Guanine ribonucleotide degradation, GMP => Urate (M00959)
- CMP-Neu5Ac/Neu5Gc biosynthesis, animals, UDP-GlcNAc => CMP-Neu5Ac => CMP-Neu5Gc (M00955)
- Betaine metabolism, animals, betaine => glycine (M00974)
- Adenine ribonucleotide degradation, AMP => Urate (M00958)
- GDP-L-Fuc biosynthesis, GDP-Man => GDP-L-Fuc (M01016)
- GPI-anchor remodeling (M00983)
- UDP-GlcNAc biosynthesis, GlcNAc => UDP-GlcNAc (M01003)
- GDP-Man biosynthesis, Man => GDP-Man (M01015)
- GDP-L-Fuc biosynthesis, L-Fuc => GDP-L-Fuc (M01001)
- GDP-Man biosynthesis, Fru-6P => GDP-Man (M01000)
- C19-Steroid hormone biosynthesis, pregnenolone => testosterone => dihydrotestosterone (M00976)
